One subsystem of Cyanothece_SEED_model (itsamit/Synechococcus-PCC11901), a genome-scale metabolic model of an organism or community that the file does not name: 4 reactions and 5 genes.
The model file names no subsystems; reactions are grouped by the subsystem or pathway that their identifiers have in BiGG, VMH, KEGG or MetaCyc, so a group may be only a fragment of its pathway.

- H+ + L-Tyrosine -> CO2 + Tyramine in the cytosol_0. L tyrosine carboxy lyase tyramine forming (EC 4.1.1.25, 4.1.1.28), encoded by fig_FEK30_RS09895 or fig_FEK30_RS09870.
- O2 + Gentisate <-> H+ + Maleylpyruvate in the cytosol_0. Gentisate:oxygen 1,2-oxidoreductase (decyclizing) (EC 1.13.11.4), encoded by fig_FEK30_RS04300.
- H+ + 5-Carboxy-2-oxohept-3-enedioate -> CO2 + 2-Hydroxyhepta-2,4-dienedioate in the cytosol_0. 5-Oxopent-3-ene-1,2,5-tricarboxylate carboxy-lyase (EC 4.1.1.68), encoded by fig|6666666.590271.peg.501.
- NAD + 3,4-Dihydroxyphenylethyleneglycol <-> NADH + H+ + 3,4-Dihydroxymandelaldehyde in the cytosol_0. 3,4-Dihydroxyphenylethyleneglycol:NAD+ oxidoreductase (EC 1.1.1.1), encoded by fig_FEK30_RS01650.

Genes: fig_FEK30_RS09895, fig_FEK30_RS09870, fig_FEK30_RS04300, fig|6666666.590271.peg.501, fig_FEK30_RS01650

Subsystem: Tyrosine metabolism